# De Novo Triacylglycerol Biosynthesis TG(20:0/14:0/i-19:0) (SMP0109131, PW110174)

Organism: Bos taurus
Category: Metabolic
Propagated by homology from PW034567

## Description
A triglyceride (TG, triacylglycerol, TAG, or triacylglyceride) is an ester derived from glycerol and three fatty acids. Triglycerides are the main constituents of body fat in humans and other animals, as well as vegetable fat. They are also present in the blood to enable the bidirectional transference of adipose fat and blood glucose from the liver, and are a major component of human skin oils (Wikipedia). De novo biosynthesis of triglycerides is also known as the phosphatidic acid pathway, and it is mainly associated with the liver and adipose tissue. All membrane-localized enzymes are coloured dark green in the image. First, dihydroxyacetone phosphate (or glycerone phosphate) from glycolysis is used by the cytosolic enzyme glycerol-3-phosphate dehydrogenase [NAD(+)] to synthesize sn-glycerol 3-phosphate. Second, the mitochondrial outer membrane enzyme glycerol-3-phosphate acyltransferase esterifies an acyl-group to the sn-1 position of sn-glycerol 3-phosphate to form 1-acyl-sn-glycerol 3-phosphate (lysophosphatidic acid or LPA). The next three steps are localized to the endoplasmic reticulum membrane. The enzyme 1-acyl-sn-glycerol-3-phosphate acyltransferase converts LPA into phosphatidic acid (1,2-diacyl-sn-glycerol 3-phosphate) by esterifying an acyl-group to the sn-2 position of the glycerol backbone. Next, magnesium-dependent phosphatidate phosphatase catalyzes the conversion of phosphatidic acid into diacylglycerol. Last, the enzyme diacylglycerol O-acyltransferase synthesizes triacylglycerol from diacylglycerol and a fatty acyl-CoA.

## Steps
1. NADH + Dihydroxyacetone phosphate + Hydrogen Ion => NAD + Glycerol 3-phosphate; catalyst: Glycerol-3-phosphate dehydrogenase [NAD(+)], cytoplasmic (GPD1)
2. Eicosanoyl-CoA + Glycerol 3-phosphate => Coenzyme A + LPA(20:0/0:0); catalyst: Dihydroxyacetone phosphate acyltransferase (GNPAT)
3. Transport: LPA(20:0/0:0) [Mitochondrial Outer Membrane] => LPA(20:0/0:0) [Endoplasmic Reticulum Membrane]
4. LPA(20:0/0:0) + Tetradecanoyl-CoA => Coenzyme A + PA(20:0/14:0); catalyst: 1-acyl-sn-glycerol-3-phosphate acyltransferase alpha (AGPAT1)
5. Water + PA(20:0/14:0) => DG(20:0/14:0/0:0) + Phosphate; catalyst: Lipin 1 (LPIN1)
6. DG(20:0/14:0/0:0) + Isononadecanoyl-CoA => Coenzyme A + TG(20:0/14:0/i-19:0); catalyst: Diacylglycerol O-acyltransferase 1 (DGAT1)

## Linked pathways
Glycolysis via Dihydroxyacetone phosphate

## Proteins
Glycerol-3-phosphate dehydrogenase [NAD(+)], cytoplasmic (GPD1, Q5EA88); Dihydroxyacetone phosphate acyltransferase (GNPAT, A4IF87); Lipin 1 (LPIN1, E1BPE8); Diacylglycerol O-acyltransferase 1 (DGAT1, Q8MK44); 1-acyl-sn-glycerol-3-phosphate acyltransferase alpha (AGPAT1, Q95JH2)

## Metabolites
Coenzyme A; DG(20:0/14:0/0:0); Dihydroxyacetone phosphate; Eicosanoyl-CoA; Glycerol 3-phosphate; Hydrogen Ion; Isononadecanoyl-CoA; LPA(20:0/0:0); NAD; NADH; PA(20:0/14:0); Phosphate; TG(20:0/14:0/i-19:0); Tetradecanoyl-CoA; Water

## References
PMID 8944226